One subsystem of 1648923.37 (emmamglass/ProbioticsAndWomensHealth), a genome-scale metabolic model of Bacillus paralicheniformis: 11 reactions and 26 genes.
The model file names no subsystems; reactions are grouped by the subsystem or pathway that their identifiers have in BiGG, VMH, KEGG or MetaCyc, so a group may be only a fragment of its pathway.
Gene identifiers with a prefix, such as blh:BaLi_c23350, appear to be sequence matches in KEGG and can belong to other species.

- H2O + NAD + D-Glyceraldehyde => NADH + 2 H+ + Glycerate in the cytosol. D-Glyceraldehyde:Nad+ Oxidoreductase (EC 1.2.1.3), encoded by blh:BaLi_c23350 or blh:BaLi_c40250.
- Triglyceride + H2O <=> 1,2-Diacyl-sn-glycerol + H+ + Fatty acid in the cytosol. Triacylglycerol acylhydrolase (EC 3.1.1.3), encoded by bli:BL05255 or daf:Desaf_3360.
- UDP-glucose + Glcbeta1->3acyl2Gro <=> Diglucosyl-diacylglycerol + UDP in the cytosol. Diglucosyl diacylglycerol synthase (EC 2.4.1.-, 2.4.1.315), encoded by blh:BaLi_c24180 or blh:BaLi_c33690.
- Phosphatidylglycerol + Diglucosyl-diacylglycerol <=> Glycerophosphoglycoglycerolipid + 1,2-Diacyl-sn-glycerol in the cytosol. Phosphatidylglycerol:Membrane-Derived-Oligosaccharide-D-Glucose Glycerophosphotransferase (EC 2.7.8.20), encoded by blh:BaLi_c27410 or blh:BaLi_c35890 or blh:BaLi_c08950 or orn:DV701_17895 or blh:BaLi_c41550.
- 1,2-Diacyl-sn-glycerol + UDP-glucose <=> Glcbeta1->3acyl2Gro + UDP in the cytosol. UDPglucose:1,2-diacylglycerol 3-D-glucosyltransferase (EC 2.4.1.157, 2.4.1.336), encoded by blh:BaLi_c24180 or blh:BaLi_c33690 or ams:AMIS_58740.
- ATP + 1,2-Diacyl-sn-glycerol <=> ADP + H+ + 1,2-diacyl-sn-glycerol 3-phosphate in the cytosol. ATP:1,2-diacylglycerol 3-phosphotransferase (EC 2.7.1.107), encoded by bcn:Bcen_1660 or blh:BaLi_c08290 or pof:GS400_15320 or apr:Apre_0330 or pof:GS400_01525.
- H2O + 1,2-Diacyl-sn-glycerol <=> Glyceride + Carboxylic acid + H+ in the cytosol. Diacylglycerol Acylhydrolase (EC 3.1.1.3, 3.1.1.79), encoded by bli:BL05255 or daf:Desaf_3360.
- H2O + Glyceride <=> Carboxylic acid + H+ + Glycerol in the cytosol. Monoacylglycerol Acylhydrolase (EC 3.1.1.23, 3.1.1.79), encoded by ttz:FHG85_12130 or eri:EEI45_00110 or eio:H9L01_08510 or acl:ACL_0543.
- ATP + Glycerol <=> ADP + H+ + Glycerol-3-phosphate in the cytosol. ATP:glycerol 3-phosphotransferase (EC 2.7.1.30), encoded by blh:BaLi_c11000.
- Glycerol-3-phosphate + H2O => Glycerol + Phosphate in the cytosol. Sn-Glycerol-3-Phosphate Phosphohydrolase (EC 3.1.3.21), encoded by vig:BKP57_15180 or dca:Desca_2710.
- NAD + Glycerol <=> NADH + H+ + Glycerone in the cytosol. Glycerol:Nad+ 2-Oxidoreductase (EC 1.1.1.6), encoded by blh:BaLi_c09320 or dor:Desor_4962.

Subsystem: Glycerolipid metabolism